One subsystem of AGORA2 Acinetobacter baumannii Canada BC1, a genome-scale metabolic model of Acinetobacter baumannii Canada BC1, version 2.01: 10 reactions and 8 genes.

1. Erythrose 4-phosphate dehydrogenase, EC 1.2.1.72
   D-Erythrose 4-phosphate + Water + Nicotinamide adenine dinucleotide ⇌ 4-Phospho-D-erythronate + 2 proton + Nicotinamide adenine dinucleotide - reduced  (cytosol)
   Genes: 903924.3.2175.peg

2. Erythronate 4-phosphate (4per) dehydrogenase, EC 1.1.1.290
   4-Phospho-D-erythronate + Nicotinamide adenine dinucleotide ⇌ proton + Nicotinamide adenine dinucleotide - reduced + 2-Oxo-3-hydroxy-4-phosphobutanoate  (cytosol)
   Genes: 903924.3.3486_3.peg

3. O-Phospho-4-hydroxy-L-threonine:2-oxoglutarate aminotransferase, EC 2.6.1.52
   L-glutamate + 2-Oxo-3-hydroxy-4-phosphobutanoate ⇌ 2-Oxoglutarate + O-Phospho-4-hydroxy-L-threonine  (cytosol)
   Genes: 903924.3.3462.peg

4. 4-Hydroxy-L-threonine synthase, EC 4.2.3.1
   Water + O-Phospho-4-hydroxy-L-threonine → 4-Hydroxy-L-threonine + hydrogenphosphate  (cytosol)
   Genes: ACINCANBC1_RS08135

5. NAD-dependent threonine 4-phosphate dehydrogenase, EC 1.1.1.262
   Nicotinamide adenine dinucleotide + O-Phospho-4-hydroxy-L-threonine ⇌ 2-Amino-3-oxo-4-phosphonooxybutyrate + proton + Nicotinamide adenine dinucleotide - reduced  (cytosol)
   Genes: 903924.3.2471_6.peg

6. pyridoxine 5-phosphate synthase, EC 2.6.99.2
   3-Amino-2-oxopropyl phosphate + 1-deoxy-D-xylulose 5-phosphate → 2 Water + proton + Pyridoxine 5-phosphate + hydrogenphosphate  (cytosol)
   Genes: 903924.3.3394.peg

7. Pyridoxine 5-Phosphate Oxidase, EC 1.4.3.5
   O2 + Pyridoxine 5-phosphate → Hydrogen peroxide + Pyridoxal 5-phosphate  (cytosol)
   Genes: 903924.3.746.peg

8. pyridoxine 5-phosphate oxidase (anaerboic, EC 1.4.3.5
   Nicotinamide adenine dinucleotide + Pyridoxine 5-phosphate → proton + Nicotinamide adenine dinucleotide - reduced + Pyridoxal 5-phosphate  (cytosol)

9. Pyridoxine biosynthesis glutamine amidotransferase, EC 2.4.2.-
   Glyceraldehyde 3-phosphate + L-glutamine + D-ribulose 5-phosphate(2-) → L-glutamate + 3 Water + proton + hydrogenphosphate + Pyridoxal 5-phosphate  (cytosol)

10. Pyridoxamine 5-Phosphate Oxidase, EC 1.4.3.5
   Water + O2 + Pyridoxamine 5-phosphate → Hydrogen peroxide + Ammonium + Pyridoxal 5-phosphate  (cytosol)
   Genes: ACINCANBC1_RS08645

Subsystem: Vitamin B6 metabolism